AGORA 1.03 Pediococcus acidilactici 7_4: CoA synthesis
Organism: Pediococcus acidilactici 7_4
8 reactions and 6 genes.

- apoprotein + CoA → acyl carrier protein + H+ + adenosine 3,5-bismonophosphate(4-) in the cytosol. acyl-carrier protein synthase (EC 2.7.8.7), encoded by 563194.3.peg.402.
- 2-Dehydropantoate + H+ + NADPH ⇌ NADP+ + (R)-Pantoate in the cytosol. 2 dehydropantoate 2 reductase, encoded by 563194.3.peg.508.
- ATP + (R)-Pantothenate → D-4-Phosphopantothenate + ADP + H+ in the cytosol. Pantothenate Kinase (EC 2.7.1.33), encoded by 563194.3.peg.980.
- D-4-Phosphopantothenate + ATP + L-cysteine → N-((R)-4-Phosphopantothenoyl)-L-cysteine + AMP + H+ + Diphosphate in the cytosol. Phosphopantothenate-Cysteine Ligase (EC 6.3.2, 6.3.2.5), encoded by 563194.3.peg.592.
- N-((R)-4-Phosphopantothenoyl)-L-cysteine + H+ → CO2 + Pantetheine 4-phosphate in the cytosol. Phosphopantothenoylcysteine Decarboxylase (EC 4.1.1.36), encoded by 563194.3.peg.592.
- ATP + H+ + Pantetheine 4-phosphate → Dephospho-CoA + Diphosphate in the cytosol. Phosphopantetheine Adenylyltransferase (Ec 2.7.7.3), encoded by 563194.3.peg.1703.
- ATP + Dephospho-CoA → ADP + CoA + H+ in the cytosol. Dephospho Coenzyme A Kinase (EC 2.7.1.24), encoded by 563194.3.peg.667.
- D-4-Phosphopantothenate + CTP + L-cysteine → N-((R)-4-Phosphopantothenoyl)-L-cysteine + CMP + H+ + Diphosphate in the cytosol. (R)-4-Phosphopantothenate:L-Cysteine Ligase Ec:6.3.2.5, encoded by 563194.3.peg.592.